YL27 (AGStecher/OMM12-Resource): tetrahydromonapterin biosynthesis
Organism: an organism or community that the file does not name
5 reactions and 1 gene.

- H2O + GTP → 2 H+ + Formate + 7,8-Dihydroneopterin 3'-triphosphate in the cytosol. GTP 7,8-8,9-dihydrolase (EC 3.5.4.16), encoded by QQR09500_1. KEGG R00424; MetaNetX MNXR100453.
- H2O + Formamidopyrimidine nucleoside triphosphate ⇌ H+ + Formate + 2,5-Diaminopyrimidine nucleoside triphosphate in the cytosol. formamidopyrimidine nucleoside triphosphate amidohydrolase (EC 3.5.4.16), encoded by QQR09500_1. MetaNetX MNXR105382.
- 2,5-Diaminopyrimidine nucleoside triphosphate ⇌ 2,5-Diamino-6-(5'-triphosphoryl-3',4'-trihydroxy-2'-oxopentyl)- amino-4-oxopyrimidine in the cytosol. 2,5-Diaminopyrimidine nucleoside triphosphate mutase (EC 3.5.4.16), encoded by QQR09500_1. KEGG R05048; MetaNetX MNXR105383.
- 2,5-Diamino-6-(5'-triphosphoryl-3',4'-trihydroxy-2'-oxopentyl)- amino-4-oxopyrimidine → H2O + 7,8-Dihydroneopterin 3'-triphosphate in the cytosol. 2-Amino-4-hydroxy-6-(erythro-1,2,3-trihydroxypropyl) dihydropteridine triphosphate hydrolase (EC 3.5.4.16), encoded by QQR09500_1. KEGG R04639; MetaNetX MNXR105370.
- H2O + GTP → H+ + Formamidopyrimidine nucleoside triphosphate in the cytosol. GTP 8,9-hydrolase (EC 3.5.4.16), encoded by QQR09500_1. MetaNetX MNXR105308.